1122979.3 (emmamglass/bacterialvaginosis_interactions): Sphingolipid metabolism
Organism: Prevotella amnii DSM 23384 = JCM 14753
4 reactions and 6 genes.
The model file names no subsystems; reactions are grouped by the subsystem or pathway that their identifiers have in BiGG, VMH, KEGG or MetaCyc, so a group may be only a fragment of its pathway.
Identifiers like alq:C7Y71_002135 are KEGG genes, often of other species, which seem to stand in for this genome's matching genes.

1. Digalactosylceramide galactohydrolase, EC 3.2.1.22
   Digalactosylceramide + H2O ⇌ beta D-Galactose + Cerebroside  (cytosol)
   Genes: alq:C7Y71_002135 or bsca:BBSC_1866

2. Acylneuraminyl hydrolase, EC 3.2.1.18
   5-acetamido-3,5-dideoxy-D-glycero-beta-D-galacto-non-2-ulopyranosonate + Cerebroside ⇌ GM4 + H2O  (cytosol)
   Genes: poc:NCTC13071_00179

3. R06099, EC 3.2.1.23
   LacCer + H2O ⇌ Glucocerebroside + alpha-D-Galactose  (cytosol)
   Genes: alus:STSP2_02529 or lrs:PX52LOC_03356 or pfus:ADJ77_01075

4. Sphinganine-1-phosphate pamlmitaldehyde-lyase, EC 4.1.2.27
   Sphinganine 1-phosphate ⇌ Phosphoethanolamine + Hexadecanal  (cytosol)

Genes: alq:C7Y71_002135, bsca:BBSC_1866, poc:NCTC13071_00179, alus:STSP2_02529, lrs:PX52LOC_03356, pfus:ADJ77_01075